Oxidative Phosphorylation in Escherichia coli (genome 562.61462)
Subsystem of BiGGr 562_61462, a genome-scale metabolic model of Escherichia coli (genome 562.61462). It holds 49 reactions and 94 genes.
The model file names no subsystems; reactions are grouped by the subsystem or pathway that their identifiers have in BiGG, VMH, KEGG or MetaCyc, so a group may be only a fragment of its pathway.

1. glycerol-3-phosphate dehydrogenase (ubiquinone-8)
   sn-glycerol 3-phosphate(2-) + ubiquinone-8 -> glycerone phosphate(2-) + ubiquinol-8  (cytosol)
   Genes: (NKLFFJBJ_02631 and NKLFFJBJ_02630 and NKLFFJBJ_02629) or NKLFFJBJ_03877

2. gamma-butyrobetainyl-CoA: carnitine CoA transferase, EC 2.8.3.21
   gamma-butyrobetainyl-CoA(3-) + (R)-carnitine <-> (R)-carnitinyl-CoA(3-) + 4-(trimethylammonio)butanoate  (cytosol)
   Genes: NKLFFJBJ_00200

3. crotonobetainyl-CoA: carnitine CoA transferase, EC 2.8.3.21
   (R)-carnitine + (E)-4-(trimethylammonio)but-2-enoyl-CoA(3-) <-> (R)-carnitinyl-CoA(3-) + (E)-4-(trimethylammonio)but-2-enoate  (cytosol)
   Genes: NKLFFJBJ_00200

4. Carnityl-CoA dehydratse, EC 4.2.1.149
   (R)-carnitinyl-CoA(3-) <-> (E)-4-(trimethylammonio)but-2-enoyl-CoA(3-) + H2O  (cytosol)
   Genes: NKLFFJBJ_00198

5. carnitine-CoA racemase, EC 5.1.1
   (R)-carnitinyl-CoA(3-) <-> (S)-carnitinyl-CoA(3-)  (cytosol)
   Genes: NKLFFJBJ_00198

6. Crotonobetaine-CoA Ligase
   ATP(4-) + coenzyme A(4-) + (E)-4-(trimethylammonio)but-2-enoate -> ADP(3-) + (E)-4-(trimethylammonio)but-2-enoyl-CoA(3-) + phosphate  (cytosol)
   Genes: NKLFFJBJ_00199

7. ATP synthase (four protons for one ATP) (periplasm), EC 3.6.3.14
   ADP(3-) [cytosol] + 4 hydron [periplasm] + phosphate [cytosol] <-> ATP(4-) [cytosol] + H2O [cytosol] + 3 hydron [cytosol]
   Genes: (NKLFFJBJ_04286 and NKLFFJBJ_04278 and NKLFFJBJ_04280 and NKLFFJBJ_04282 and NKLFFJBJ_04281 and NKLFFJBJ_04279 and NKLFFJBJ_04285 and NKLFFJBJ_04283 and NKLFFJBJ_04284) or (NKLFFJBJ_04278 and NKLFFJBJ_04280 and NKLFFJBJ_04282 and NKLFFJBJ_04281 and NKLFFJBJ_04279 and NKLFFJBJ_04285 and NKLFFJBJ_04283 and NKLFFJBJ_04284)

8. polyphosphate kinase
   ATP(4-) + diphosphate(3-) -> ADP(3-) + triphosphate(4-)  (cytosol)
   Genes: NKLFFJBJ_02904

9. polyphosphate kinase
   ATP(4-) + phosphate -> ADP(3-) + diphosphate(3-)  (cytosol)
   Genes: NKLFFJBJ_02904

10. D-Carnitine-CoA Ligase
   ATP(4-) + coenzyme A(4-) + (S)-carnitine -> ADP(3-) + (S)-carnitinyl-CoA(3-) + phosphate  (cytosol)
   Genes: NKLFFJBJ_00199

11. Carnitine-CoA Ligase
   ATP(4-) + coenzyme A(4-) + (R)-carnitine -> ADP(3-) + (R)-carnitinyl-CoA(3-) + phosphate  (cytosol)
   Genes: NKLFFJBJ_00201

12. NADH dehydrogenase (demethylmenaquinone-8 & 0 protons)
   2-demethylmenaquinone-8 + hydron + NADH(2-) -> 2-demethylmenaquinol-8 + NAD(1-)  (cytosol)
   Genes: NKLFFJBJ_01344 or NKLFFJBJ_01247 or NKLFFJBJ_00208 or NKLFFJBJ_04254

13. Trimethylamine N-oxide reductase (demethylmenaquinol 8)
   2-demethylmenaquinol-8 + hydron + trimethylamine N-oxide -> 2-demethylmenaquinone-8 + H2O + trimethylammonium  (cytosol)
   Genes: NKLFFJBJ_01141 and NKLFFJBJ_01142 and NKLFFJBJ_01140

14. glycerol-3-phosphate dehydrogenase (demethylmenaquinone-8), EC 1.1.99.5
   2-demethylmenaquinone-8 + sn-glycerol 3-phosphate(2-) -> 2-demethylmenaquinol-8 + glycerone phosphate(2-)  (cytosol)
   Genes: NKLFFJBJ_02631 and NKLFFJBJ_02630 and NKLFFJBJ_02629

15. Dimethyl sulfoxide reductase (Demethylmenaquinol 8)
   2-demethylmenaquinol-8 + dimethyl sulfoxide -> 2-demethylmenaquinone-8 + dimethyl sulfide + H2O  (cytosol)
   Genes: NKLFFJBJ_01141 and NKLFFJBJ_01142 and NKLFFJBJ_01140

16. NADPH Quinone Reductase (2-Demethylmenaquinone-8)
   2-demethylmenaquinone-8 + hydron + NADPH(4-) -> 2-demethylmenaquinol-8 + NADP(3-)  (cytosol)
   Genes: NKLFFJBJ_03495

17. Trimethylamine N-oxide reductase (demethylmenaquinol 8) (periplasm)
   2-demethylmenaquinol-8 [cytosol] + hydron [periplasm] + trimethylamine N-oxide [periplasm] -> 2-demethylmenaquinone-8 [cytosol] + H2O [periplasm] + trimethylammonium [periplasm]
   Genes: (NKLFFJBJ_01237 and NKLFFJBJ_01236) or (NKLFFJBJ_02218 and NKLFFJBJ_02219)

18. Hydrogenase (Demethylmenaquinone-8: 2 protons) (periplasm), EC 1.18.99.1
   2-demethylmenaquinone-8 [cytosol] + dihydrogen [cytosol] + 2 hydron [cytosol] -> 2-demethylmenaquinol-8 [cytosol] + 2 hydron [periplasm]
   Genes: (NKLFFJBJ_01218 and NKLFFJBJ_01219 and NKLFFJBJ_01217) or (NKLFFJBJ_03468 and NKLFFJBJ_03472 and NKLFFJBJ_03471 and NKLFFJBJ_03469)

19. Dimethyl sulfoxide reductase (Demethylmenaquinol 8) (periplasm)
   2-demethylmenaquinol-8 [cytosol] + dimethyl sulfoxide [periplasm] -> 2-demethylmenaquinone-8 [cytosol] + dimethyl sulfide [periplasm] + H2O [periplasm]
   Genes: NKLFFJBJ_02218 and NKLFFJBJ_02219

20. NADH dehydrogenase (demethylmenaquinone-8 & 3 protons) (periplasm), EC 1.6.5.3
   2-demethylmenaquinone-8 [cytosol] + 4 hydron [cytosol] + NADH(2-) [cytosol] -> 2-demethylmenaquinol-8 [cytosol] + 3 hydron [periplasm] + NAD(1-) [cytosol]
   Genes: NKLFFJBJ_02668 and NKLFFJBJ_02665 and NKLFFJBJ_02673 and NKLFFJBJ_02671 and NKLFFJBJ_02667 and NKLFFJBJ_02677 and NKLFFJBJ_02664 and NKLFFJBJ_02676 and NKLFFJBJ_02672 and NKLFFJBJ_02670 and NKLFFJBJ_02675 and NKLFFJBJ_02669 and NKLFFJBJ_02674

21. NAD(P) transhydrogenase (periplasm), EC 1.6.1.1
   2 hydron [periplasm] + NADH(2-) [cytosol] + NADP(3-) [cytosol] -> 2 hydron [cytosol] + NAD(1-) [cytosol] + NADPH(4-) [cytosol]
   Genes: NKLFFJBJ_01932 and NKLFFJBJ_01933

22. NADH dehydrogenase (menaquinone-8 & 0 protons)
   hydron + menaquinone-8 + NADH(2-) -> menaquinol-8 + NAD(1-)  (cytosol)
   Genes: NKLFFJBJ_01344 or NKLFFJBJ_04254 or NKLFFJBJ_00208 or NKLFFJBJ_01247

23. Dimethyl sulfoxide reductase (Menaquinol 8)
   dimethyl sulfoxide + menaquinol-8 -> dimethyl sulfide + H2O + menaquinone-8  (cytosol)
   Genes: (NKLFFJBJ_01919 and NKLFFJBJ_01920 and NKLFFJBJ_01917 and NKLFFJBJ_01914) or (NKLFFJBJ_01141 and NKLFFJBJ_01142 and NKLFFJBJ_01140)

24. glycerol-3-phosphate dehydrogenase (menaquinone-8)
   sn-glycerol 3-phosphate(2-) + menaquinone-8 -> glycerone phosphate(2-) + menaquinol-8  (cytosol)
   Genes: NKLFFJBJ_02631 and NKLFFJBJ_02630 and NKLFFJBJ_02629

25. Trimethylamine N-oxide reductase (menaquinol 8)
   hydron + menaquinol-8 + trimethylamine N-oxide -> H2O + menaquinone-8 + trimethylammonium  (cytosol)
   Genes: (NKLFFJBJ_01141 and NKLFFJBJ_01142 and NKLFFJBJ_01140) or (NKLFFJBJ_01919 and NKLFFJBJ_01920 and NKLFFJBJ_01917 and NKLFFJBJ_01914)

26. Hydrogenase (menaquinone8: 2 protons) (periplasm)
   dihydrogen [cytosol] + 2 hydron [cytosol] + menaquinone-8 [cytosol] -> 2 hydron [periplasm] + menaquinol-8 [cytosol]
   Genes: (NKLFFJBJ_01218 and NKLFFJBJ_01219 and NKLFFJBJ_01217) or (NKLFFJBJ_03468 and NKLFFJBJ_03472 and NKLFFJBJ_03471 and NKLFFJBJ_03469)

27. Trimethylamine N-oxide reductase (menaquinol 8) (periplasm)
   hydron [periplasm] + menaquinol-8 [cytosol] + trimethylamine N-oxide [periplasm] -> H2O [periplasm] + menaquinone-8 [cytosol] + trimethylammonium [periplasm]
   Genes: (NKLFFJBJ_01237 and NKLFFJBJ_01236) or (NKLFFJBJ_02218 and NKLFFJBJ_02219)

28. L-Lactate dehydrogenase (menaquinone), EC 1.1.2.3
   (S)-lactate + menaquinone-8 -> menaquinol-8 + pyruvate  (cytosol)
   Genes: (NKLFFJBJ_00469 and NKLFFJBJ_00471 and NKLFFJBJ_00470) or NKLFFJBJ_04120

29. Dimethyl sulfoxide reductase (Menaquinol 8) (periplasm)
   dimethyl sulfoxide [periplasm] + menaquinol-8 [cytosol] -> dimethyl sulfide [periplasm] + H2O [periplasm] + menaquinone-8 [cytosol]
   Genes: NKLFFJBJ_02218 and NKLFFJBJ_02219

30. NADPH Quinone Reductase (Menaquinone-8)
   hydron + menaquinone-8 + NADPH(4-) -> menaquinol-8 + NADP(3-)  (cytosol)
   Genes: NKLFFJBJ_03495

31. cytochrome oxidase bd (menaquinol-8: 2 protons) (periplasm)
   2 hydron [cytosol] + menaquinol-8 [cytosol] + 0.5 dioxygen [cytosol] -> H2O [cytosol] + 2 hydron [periplasm] + menaquinone-8 [cytosol]
   Genes: NKLFFJBJ_01223 and NKLFFJBJ_01225

32. NADH dehydrogenase (menaquinone-8 & 3 protons) (periplasm), EC 1.6.5.3
   4 hydron [cytosol] + menaquinone-8 [cytosol] + NADH(2-) [cytosol] -> 3 hydron [periplasm] + menaquinol-8 [cytosol] + NAD(1-) [cytosol]
   Genes: NKLFFJBJ_02668 and NKLFFJBJ_02665 and NKLFFJBJ_02673 and NKLFFJBJ_02671 and NKLFFJBJ_02667 and NKLFFJBJ_02677 and NKLFFJBJ_02664 and NKLFFJBJ_02676 and NKLFFJBJ_02672 and NKLFFJBJ_02670 and NKLFFJBJ_02675 and NKLFFJBJ_02669 and NKLFFJBJ_02674

33. quinol monooxygenase (menaquinol 8)
   menaquinol-8 + 2 dioxygen -> 2 hydron + menaquinone-8 + 2 superoxide  (cytosol)
   Genes: NKLFFJBJ_03496

34. nitrite Reductase (NADH), EC 1.7.1.15, 1.7.1.4
   5 hydron + 3 NADH(2-) + nitrite -> 2 H2O + 3 NAD(1-) + ammonium  (cytosol)
   Genes: NKLFFJBJ_03823 and NKLFFJBJ_03822

35. NAD transhydrogenase, EC 1.6.1.1, 1.6.1.2, 1.6.1.3
   NAD(1-) + NADPH(4-) -> NADH(2-) + NADP(3-)  (cytosol)
   Genes: NKLFFJBJ_04519

36. NADH dehydrogenase (ubiquinone-8 )
   hydron + NADH(2-) + ubiquinone-8 -> NAD(1-) + ubiquinol-8  (cytosol)
   Genes: NKLFFJBJ_01344 or NKLFFJBJ_00208 or NKLFFJBJ_04254 or NKLFFJBJ_01247

37. NADH dehydrogenase (ubiquinone-8 & 3 protons) (periplasm), EC 1.6.5.3
   4 hydron [cytosol] + NADH(2-) [cytosol] + ubiquinone-8 [cytosol] -> 3 hydron [periplasm] + NAD(1-) [cytosol] + ubiquinol-8 [cytosol]
   Genes: NKLFFJBJ_03296

38. cytochrome oxidase bd (ubiquinol-8: 2 protons) (periplasm)
   2 hydron [cytosol] + 0.5 dioxygen [cytosol] + ubiquinol-8 [cytosol] -> H2O [cytosol] + 2 hydron [periplasm] + ubiquinone-8 [cytosol]
   Genes: (NKLFFJBJ_01223 and NKLFFJBJ_01225) or (NKLFFJBJ_00908 and NKLFFJBJ_00907 and NKLFFJBJ_00909)

39. NADPH Quinone Reductase (Ubiquinone-8)
   hydron + NADPH(4-) + ubiquinone-8 -> NADP(3-) + ubiquinol-8  (cytosol)
   Genes: NKLFFJBJ_03495

40. hydrogenase (ubiquinone-8: 2 protons) (periplasm)
   dihydrogen [cytosol] + 2 hydron [cytosol] + ubiquinone-8 [cytosol] -> 2 hydron [periplasm] + ubiquinol-8 [cytosol]
   Genes: (NKLFFJBJ_01218 and NKLFFJBJ_01219 and NKLFFJBJ_01217) or (NKLFFJBJ_03468 and NKLFFJBJ_03472 and NKLFFJBJ_03471 and NKLFFJBJ_03469) or (NKLFFJBJ_03142 and NKLFFJBJ_03144 and NKLFFJBJ_03145 and NKLFFJBJ_03140 and NKLFFJBJ_03141 and NKLFFJBJ_03139)

41. cytochrome oxidase bo3 (ubiquinol-8: 4 protons) (periplasm)
   4 hydron [cytosol] + 0.5 dioxygen [cytosol] + ubiquinol-8 [cytosol] -> H2O [cytosol] + 4 hydron [periplasm] + ubiquinone-8 [cytosol]
   Genes: NKLFFJBJ_00606 and NKLFFJBJ_00605 and NKLFFJBJ_00603 and NKLFFJBJ_00604

42. formate dehydrogenase (quinone-8) (periplasm)
   formate [periplasm] + 2 hydron [cytosol] + ubiquinone-8 [cytosol] -> CO2 [periplasm] + hydron [periplasm] + ubiquinol-8 [cytosol]
   Genes: (NKLFFJBJ_04449 and NKLFFJBJ_04451 and NKLFFJBJ_04448) or (NKLFFJBJ_01812 and NKLFFJBJ_01816 and NKLFFJBJ_01815)

43. Formate Dehydrogenase (menaquinone-8) (periplasm)
   formate [periplasm] + 2 hydron [cytosol] + menaquinone-8 [cytosol] -> CO2 [periplasm] + hydron [periplasm] + menaquinol-8 [cytosol]
   Genes: (NKLFFJBJ_01812 and NKLFFJBJ_01816 and NKLFFJBJ_01815) or (NKLFFJBJ_04449 and NKLFFJBJ_04451 and NKLFFJBJ_04448)

44. pyruvate oxidase
   H2O + pyruvate + ubiquinone-8 -> acetate + CO2 + ubiquinol-8  (cytosol)
   Genes: NKLFFJBJ_01117

45. Glucose dehydrogenase (ubiquinone-8 as acceptor) (periplasm)
   D-glucopyranose [periplasm] + H2O [periplasm] + ubiquinone-8 [cytosol] -> D-gluconate [periplasm] + hydron [periplasm] + ubiquinol-8 [cytosol]
   Genes: NKLFFJBJ_00288 or NKLFFJBJ_01077

46. L-Lactate dehydrogenase (ubiquinone), EC 1.1.2.3
   (S)-lactate + ubiquinone-8 -> pyruvate + ubiquinol-8  (cytosol)
   Genes: (NKLFFJBJ_00471 and NKLFFJBJ_00469 and NKLFFJBJ_00470) or NKLFFJBJ_04120

47. D-lactate dehydrogenase
   (R)-lactate + ubiquinone-8 -> pyruvate + ubiquinol-8  (cytosol)
   Genes: NKLFFJBJ_02515

48. quinol monooxygenase (Ubiquinol-8)
   2 dioxygen + ubiquinol-8 -> 2 hydron + 2 superoxide + ubiquinone-8  (cytosol)
   Genes: NKLFFJBJ_03496

49. succinate dehydrogenase (irreversible)
   ubiquinone-8 + succinate(2-) -> fumarate(2-) + ubiquinol-8  (cytosol)
   Genes: NKLFFJBJ_00883 and NKLFFJBJ_00884 and NKLFFJBJ_00886 and NKLFFJBJ_00887